Transport in Bacteroides sp. CAG:144
Subsystem of 1262736.0 (lanl/friendlyNets), a genome-scale metabolic model of Bacteroides sp. CAG:144. It holds 68 reactions and 54 genes.
The model file names no subsystems; reactions are grouped by the subsystem or pathway that their identifiers have in BiGG, VMH, KEGG or MetaCyc, so a group may be only a fragment of its pathway.

1. hydrogenase (ubiquinone-8: 2 protons) (periplasm) (rxn08734_c0), EC 1.18.99.1
   H2 [cytosol] + Ubiquinone-8 [cytosol] + 2 H+ [cytosol] -> 2 H+ [extracellular space] + Ubiquinol-8 [cytosol]
   Genes: CDA21978.1

2. Lead (Pb+2) ABC transporter (rxn10344_c0)
   Pb [cytosol] + H2O [cytosol] + ATP [cytosol] -> Pb [extracellular space] + ADP [cytosol] + Phosphate [cytosol] + H+ [cytosol]
   Genes: CDA20957.1

3. phosphate ABC transporter permease protein (rxn11268_c0)
   PPi [cytosol] + H+ [cytosol] -> PPi [extracellular space] + H+ [extracellular space]
   Genes: CDA21353.1 or CDA22385.1

4. Cadmium-translocating P-type ATPase (rxn05516_c0), EC 3.6.3.3, 3.6.3.46, 3.A.3.-.-
   Cd2+ [cytosol] + H2O [cytosol] + ATP [cytosol] -> Cd2+ [extracellular space] + ADP [cytosol] + Phosphate [cytosol] + H+ [cytosol]
   Genes: CDA20957.1

5. cadminum transport out via antiport (rxn05517_c0)
   H+ [extracellular space] + K+ [extracellular space] + Cd2+ [cytosol] <-> H+ [cytosol] + K+ [cytosol] + Cd2+ [extracellular space]
   Genes: CDA21457.1

6. Cob(1)alamin transport via ABC system (periplasm) (rxn08192_c0), EC 3.6.3.33
   Cbl [extracellular space] + H2O [cytosol] + ATP [cytosol] -> Cbl [cytosol] + ADP [cytosol] + Phosphate [cytosol] + H+ [cytosol]
   Genes: CDA21660.1 or CDA21659.1

7. chromate transport out via proton antiport (rxn05526_c0), EC 2.A.51.-.-
   chromate [cytosol] + H+ [extracellular space] <-> chromate [extracellular space] + H+ [cytosol]
   Genes: CDA22501.1 or CDA22500.1

8. potassium irreversible transport via proton symporter (rxn05595_c0), EC 2.A.37.-.-
   K+ [extracellular space] + H+ [extracellular space] <-> K+ [cytosol] + H+ [cytosol]
   Genes: CDA21305.1 or CDA21306.1

9. phosphate-transporting ATPase (rxn05145_c0), EC 3.6.3.27, 3.A.1.7.-, 7.3.2.1
   Phosphate [extracellular space] + H2O [cytosol] + ATP [cytosol] -> ADP [cytosol] + 2 Phosphate [cytosol] + H+ [cytosol]
   Genes: CDA21238.1 or CDA21298.1 or CDA21910.1 or CDA21239.1 or CDA21297.1 or CDA21567.1 or CDA21241.1 or CDA21295.1 or CDA21240.1 or CDA21296.1

10. cytochrome oxidase bo3 (ubiquinol-8: 2.5 protons) (rxn10113_c0)
   0.5 O2 [cytosol] + 2.5 H+ [cytosol] + Ubiquinol-8 [cytosol] -> H2O [cytosol] + 2.5 H+ [extracellular space] + Ubiquinone-8 [cytosol]
   Genes: (CDA21979.1 and CDA21978.1) or CDA22819.1

11. D-xylose transport in via proton symport (rxn05671_c0)
   Xylose [extracellular space] + H+ [extracellular space] <-> H+ [cytosol] + Xylose [cytosol]
   Genes: CDA21771.1

12. D-glucuronate transport via proton symport, reversible (rxn05574_c0), EC 2.A.1.14.-
   Glucuronate [extracellular space] + H+ [extracellular space] <-> Glucuronate [cytosol] + H+ [cytosol]
   Genes: CDA21811.1

13. NADH dehydrogenase (ubiquinone-8 & 3.5 protons) (rxn10122_c0), EC 1.6.5.3
   NADH [cytosol] + 4.5 H+ [cytosol] + Ubiquinone-8 [cytosol] <-> NAD [cytosol] + 3.5 H+ [extracellular space] + Ubiquinol-8 [cytosol]
   Genes: CDA20970.1 and CDA21082.1 and CDA20968.1 and CDA20971.1 and CDA20970.1 and CDA20969.1 and CDA20981.1 and CDA20982.1 and CDA21083.1 and CDA20980.1 and CDA21081.1

14. D-galacturonate transport via proton symport, reversible (rxn05673_c0), EC 2.A.1.14.-
   D-Galacturonate [extracellular space] + H+ [extracellular space] <-> D-Galacturonate [cytosol] + H+ [cytosol]
   Genes: CDA21811.1

15. K(+)-importing ATPase (rxn08762_c0), EC 3.6.3.10, 3.6.3.12, 7.2.2.d
   H2O [cytosol] + ATP [cytosol] + K+ [extracellular space] -> ADP [cytosol] + Phosphate [cytosol] + H+ [cytosol] + K+ [cytosol]
   Genes: CDA21647.1 or CDA21645.1 or CDA21646.1

16. iron (II) transport via diffusion (extracellular to periplasm) (rxn08475_c0)
   Fe2+ [cytosol] <-> Fe2+ [extracellular space]
   Genes: CDA20817.1

17. Inorganic phosphate transporter (rxn05312_c0), EC 2.A.20.-.-
   Phosphate [cytosol] + H+ [cytosol] -> Phosphate [extracellular space] + H+ [extracellular space]
   Genes: CDA21353.1 or CDA22385.1

18. Proton sodium antiport (rxn05209_c0)
   Na+ [extracellular space] + H+ [cytosol] <-> Na+ [cytosol] + H+ [extracellular space]
   Genes: CDA22300.1 or CDA20741.1 or CDA20906.1 or CDA22266.1 or CDA20906.1 or CDA22266.1 or CDA22464.1

19. cobalt (Co+2) transport via diffusion (extracellular to periplasm) (rxn08241_c0)
   Co2+ [cytosol] <-> Co2+ [extracellular space]
   Genes: CDA21302.1

20. Mercury (Hg+2) ABC transporter (periplasm) (rxn08715_c0)
   Hg2+ [cytosol] + H2O [cytosol] + ATP [cytosol] -> Hg2+ [extracellular space] + ADP [cytosol] + Phosphate [cytosol] + H+ [cytosol]
   Genes: CDA20957.1

21. cytochrome oxidase bd (menaquinol-8: 2 protons) (periplasm) (rxn08287_c0)
   0.5 O2 [cytosol] + 2 H+ [cytosol] + Menaquinol 8 [cytosol] -> Menaquinone 8 [cytosol] + H2O [cytosol] + 2 H+ [extracellular space]
   Genes: CDA21978.1 or CDA22819.1 or CDA21979.1

22. L-fucose transport via proton symport (rxn05691_c0)
   L-Fucose [extracellular space] + H+ [extracellular space] <-> H+ [cytosol] + L-Fucose [cytosol]
   Genes: CDA22082.1

23. sulfate transport in via proton symport (rxn05651_c0), EC 2.A.53.-.-
   Sulfate [extracellular space] + H+ [extracellular space] <-> Sulfate [cytosol] + H+ [cytosol]
   Genes: CDA20834.1

24. Vitamin ABC transport (rxn05187_c0)
   Vitamin B12 [extracellular space] + H2O [cytosol] + ATP [cytosol] -> Vitamin B12 [cytosol] + ADP [cytosol] + Phosphate [cytosol] + H+ [cytosol]
   Genes: CDA21660.1 or CDA21659.1

25. Potassium uptake (rxn05206_c0), EC 1.A.1.-.-
   K+ [extracellular space] <-> K+ [cytosol]
   Genes: CDA20822.1

26. L-rhamnose transport via proton symport (rxn05646_c0)
   L-Rhamnose [extracellular space] + H+ [extracellular space] <-> H+ [cytosol] + L-Rhamnose [cytosol]
   Genes: CDA22368.1

27. L-lysine transport out via proton antiport reversible (rxn05305_c0)
   L-Lysine [cytosol] + H+ [extracellular space] <-> L-Lysine [extracellular space] + H+ [cytosol]
   Genes: CDA20826.1

28. Adenosylcobalamin transport via ABC system (periplasm) (rxn08070_c0), EC 3.6.3.33
   Calomide [extracellular space] + H2O [cytosol] + ATP [cytosol] -> ADP [cytosol] + Phosphate [cytosol] + H+ [cytosol] + Calomide [cytosol]
   Genes: CDA21660.1 or CDA21659.1

29. H2Ot5 (rxn05319_c0)
   H2O [cytosol] -> H2O [extracellular space]

30. ATP phosphohydrolase (ferric-ion-transporting) (rxn05195_c0), EC 3.6.3.30, 7.2.2.e
   fe3 [extracellular space] + H2O [cytosol] + ATP [cytosol] -> fe3 [cytosol] + ADP [cytosol] + Phosphate [cytosol] + H+ [cytosol]

31. O2 transport via diffusion (rxn05468_c0)
   O2 [extracellular space] <-> O2 [cytosol]

32. CO2 transporter via diffusion (rxn05467_c0)
   CO2 [extracellular space] <-> CO2 [cytosol]

33. calcium transport in/out via proton antiporter (rxn05514_c0), EC 2.A.19.-.-
   Ca2+ [extracellular space] + H+ [cytosol] -> Ca2+ [cytosol] + H+ [extracellular space]

34. Trimetaphosphate transport in via proton symport (rxn05722_c0)
   H+ [extracellular space] + Thiamine phosphate [extracellular space] -> H+ [cytosol] + Thiamine phosphate [cytosol]

35. oligopeptide-transporting ATPase (rxn05535_c0), EC 3.6.3.23, 3.A.1.5.-
   H2O [cytosol] + ATP [cytosol] + Gly-Met [extracellular space] -> ADP [cytosol] + Phosphate [cytosol] + H+ [cytosol] + Gly-Met [cytosol]

36. Transport of 7,8-diaminononanoate, extracellular (rxn09689_c0)
   7-8-Diaminononanoate [cytosol] + H+ [cytosol] -> H+ [extracellular space] + 7-8-Diaminononanoate [extracellular space]

37. S-adenosylmethionine permease SAM3 (rxn09696_c0)
   S-Adenosyl-L-methionine [extracellular space] + H+ [extracellular space] -> S-Adenosyl-L-methionine [cytosol] + H+ [cytosol]

38. Transport of deoxyadenosine, extracellular (rxn05317_c0)
   H+ [extracellular space] + Deoxyadenosine [extracellular space] -> H+ [cytosol] + Deoxyadenosine [cytosol]

39. Dephospho-CoA transporter (rxn13781_c0)
   2 H+ [extracellular space] + Dephospho-CoA [extracellular space] -> 2 H+ [cytosol] + Dephospho-CoA [cytosol]

40. dTTP reversible uniport (rxn09686_c0)
   TTP [extracellular space] -> TTP [cytosol]

41. spermidine transport via ABC system (rxn05175_c0), EC 3.6.3.31
   H2O [cytosol] + ATP [cytosol] + Spermidine [extracellular space] -> ADP [cytosol] + Phosphate [cytosol] + H+ [cytosol] + Spermidine [cytosol]

42. ARGt2 (rxn05303_c0)
   L-Arginine [extracellular space] + H+ [extracellular space] -> L-Arginine [cytosol] + H+ [cytosol]

43. riboflavin transport in via proton symport (rxn05645_c0)
   H+ [extracellular space] + Riboflavin [extracellular space] -> H+ [cytosol] + Riboflavin [cytosol]

44. Heme transport via ABC system (rxn05148_c0)
   H2O [cytosol] + ATP [cytosol] + Heme [extracellular space] -> ADP [cytosol] + Phosphate [cytosol] + Heme [cytosol] + H+ [cytosol]

45. L-tryptophan transport in via proton symport (rxn05663_c0), EC 2.A.3.1.-
   L-Tryptophan [extracellular space] + H+ [extracellular space] -> L-Tryptophan [cytosol] + H+ [cytosol]

46. manganese transport in via proton symport (rxn05618_c0), EC 2.A.55.-.-
   Mn2+ [extracellular space] + H+ [extracellular space] -> Mn2+ [cytosol] + H+ [cytosol]

47. Guanosine ion-coupled transport (rxn05204_c0)
   H+ [extracellular space] + Guanosine [extracellular space] -> H+ [cytosol] + Guanosine [cytosol]

48. Transport of 8-amino-7-oxononanoate, extracellular (rxn09701_c0)
   H+ [extracellular space] + 8-Amino-7-oxononanoate [extracellular space] -> H+ [cytosol] + 8-Amino-7-oxononanoate [cytosol]

49. M-diaminopimelic acid ABC transport (periplasm) (rxn08304_c0), EC 7.4.2.-
   H2O [cytosol] + ATP [cytosol] + meso-2,6-Diaminopimelate [extracellular space] -> ADP [cytosol] + Phosphate [cytosol] + H+ [cytosol] + meso-2,6-Diaminopimelate [cytosol]

50. folate transport via proton simport (rxn05255_c0)
   H+ [extracellular space] + Folate [extracellular space] -> H+ [cytosol] + Folate [cytosol]

51. 1,2 diacylglycerol transport via flipping (periplasm to cytoplasm, n-C18:0) (rxn07917_c0)
   1,2-Diacyl-sn-glycerol dioctadecanoyl [extracellular space] -> 1,2-Diacyl-sn-glycerol dioctadecanoyl [cytosol]

52. ATP phosphohydrolase (disaccharide-importing) (rxn18575_c0), EC 3.6.3.18
   H2O [cytosol] + ATP [cytosol] + Sucrose [extracellular space] -> ADP [cytosol] + Phosphate [cytosol] + H+ [cytosol] + Sucrose [cytosol]

53. Reduced glutathione via ABC system (periplasm) (rxn08676_c0), EC 7.4.2.i
   H2O [cytosol] + ATP [cytosol] + GSH [extracellular space] -> ADP [cytosol] + Phosphate [cytosol] + GSH [cytosol] + H+ [cytosol]

54. 2-Aminoethylphosphonate transport via ABC system (rxn30453_c0)
   H2O [cytosol] + ATP [cytosol] + Ciliatine [extracellular space] -> ADP [cytosol] + Phosphate [cytosol] + H+ [cytosol] + Ciliatine [cytosol]

55. D-alanyl-D-alanine (DalaDala) transport via ABC system (periplasm) (rxn08098_c0), EC 3.6.3.23
   H2O [cytosol] + ATP [cytosol] + Ala-Ala [extracellular space] -> ADP [cytosol] + Phosphate [cytosol] + H+ [cytosol] + Ala-Ala [cytosol]

56. N-acetylmuramate transport via PEP:Pyr PTS (periplasm) (rxn08048_c0)
   Phosphoenolpyruvate [cytosol] + N-Acetylmuramate [extracellular space] -> Pyruvate [cytosol] + MurNAc 6-phosphate [cytosol]

57. TRANS-RXNBWI-115525 (rxn29260_c0)
   H+ [cytosol] + fe3 [extracellular space] -> H+ [extracellular space] + fe3 [cytosol]

58. Copper transport via ABC system (rxn10481_c0)
   Cu2+ [extracellular space] + H2O [cytosol] + ATP [cytosol] -> Cu2+ [cytosol] + ADP [cytosol] + Phosphate [cytosol] + H+ [cytosol]
   Genes: CDA20957.1

59. Copper-transporting ATPase (rxn05528_c0), EC 3.6.3.-, 3.6.3.4, 3.A.3.-.-
   H2O [cytosol] + ATP [cytosol] + Cu2+ [cytosol] -> ADP [cytosol] + Phosphate [cytosol] + Cu2+ [extracellular space] + H+ [cytosol]
   Genes: CDA20957.1

60. zinc transport via ABC system (rxn05150_c0), EC 3.A.1.15.-, 7.2.2.s
   Zn2+ [extracellular space] + H2O [cytosol] + ATP [cytosol] -> Zn2+ [cytosol] + ADP [cytosol] + Phosphate [cytosol] + H+ [cytosol]
   Genes: CDA22403.1

61. ZN2t4 (rxn05315_c0)
   Zn2+ [cytosol] + H+ [extracellular space] + K+ [extracellular space] <-> Zn2+ [extracellular space] + H+ [cytosol] + K+ [cytosol]
   Genes: CDA21457.1

62. formate transport in via proton symport (rxn05559_c0)
   Formate [extracellular space] + H+ [extracellular space] <-> Formate [cytosol] + H+ [cytosol]
   Genes: CDA20773.1

63. TRANS-RXN-213.ce (rxn27362_c0)
   Oxalate [extracellular space] + Formate [cytosol] <-> Formate [extracellular space] + Oxalate [cytosol]
   Genes: CDA22733.1

64. chloride (Cl-1) transport via diffusion (extracellular to periplasm) (rxn08234_c0)
   Cl- [cytosol] <-> Cl- [extracellular space]
   Genes: CDA22063.1 or CDA22063.1

65. Chloride/proton antiport (rxn08233_c0)
   H+ [cytosol] + 2 Cl- [extracellular space] -> H+ [extracellular space] + 2 Cl- [cytosol]

66. magnesium transport in/out via permease (no H+) (rxn05616_c0), EC 1.A.35.-.-
   Mg [cytosol] <-> Mg [extracellular space]
   Genes: CDA21302.1

67. Mg2+-importing ATPase (rxn08924_c0), EC 3.6.3.2, 7.2.2.m
   H2O [cytosol] + ATP [cytosol] + Mg [extracellular space] -> ADP [cytosol] + Phosphate [cytosol] + H+ [cytosol] + Mg [cytosol]

68. magnesium (Mg+2) transport in/out via proton antiport (periplasm) (rxn08921_c0)
   2 H+ [cytosol] + Mg [extracellular space] -> 2 H+ [extracellular space] + Mg [cytosol]

Genes: CDA21978.1, CDA20957.1, CDA21353.1, CDA22385.1, CDA21660.1, CDA21659.1, CDA22501.1, CDA22500.1, CDA21305.1, CDA21306.1, CDA21238.1, CDA21298.1, CDA21910.1, CDA21239.1, CDA21297.1, CDA21567.1, CDA21241.1, CDA21295.1, CDA21240.1, CDA21296.1, CDA21979.1, CDA22819.1, CDA22403.1, CDA21771.1, CDA21811.1, CDA20970.1, CDA21082.1, CDA20968.1, CDA20971.1, CDA20969.1, CDA20981.1, CDA20982.1, CDA21083.1, CDA20980.1, CDA21081.1, CDA21647.1, CDA21645.1, CDA21646.1, CDA20817.1, CDA21457.1, CDA20773.1, CDA22300.1, CDA20741.1, CDA20906.1, CDA22266.1, CDA22464.1, CDA21302.1, CDA22063.1, CDA22082.1, CDA20834.1, CDA20822.1, CDA22368.1, CDA20826.1, CDA22733.1